One subsystem of SRR22360833_bin.13 (ParkinsonLab/Chicken_microbiome), a genome-scale metabolic model of an organism or community that the file does not name: 4 reactions and 1 gene.

1. L-methionine methanethiol-lyase (deaminating;2-oxobutanoate-forming), EC 4.4.1.11
   H2O + L-Methionine -> NH3 + MTTL + 2-Oxobutyrate  (cytosol)
   Genes: k141_172060_3061_4317
   KEGG R00654; MetaNetX MNXR101474

2. Selenomethionine methanethiol-lyase (deaminating), EC 4.4.1.11
   H2O + Selenomethionine <-> NH3 + 2-Oxobutyrate + Methaneselenol  (cytosol)
   Genes: k141_172060_3061_4317
   KEGG R04770; MetaNetX MNXR109104

3. L-methionine methanethiol-lyase, EC 4.4.1.11
   L-Methionine <-> MTTL + 2-Aminobut-2-enoate  (cytosol)
   Genes: k141_172060_3061_4317
   KEGG R08635; MetaNetX MNXR112155

4. 2-Aminobut-2-enoate aminohydrolase (spontaneous), EC 4.4.1.11
   H2O + 2-Aminobut-2-enoate -> NH3 + 2-Oxobutyrate  (cytosol)
   Genes: k141_172060_3061_4317
   KEGG R08637; MetaNetX MNXR112157

Subsystem: dimethyl sulfide biosynthesis from methionine